2702.524 (emmamglass/bacterialvaginosis_interactions): Taurine and hypotaurine metabolism
Organism: Gardnerella vaginalis
3 reactions and 2 genes.
The model file names no subsystems; reactions are grouped by the subsystem or pathway that their identifiers have in BiGG, VMH, KEGG or MetaCyc, so a group may be only a fragment of its pathway.
Identifiers like gvh:HMPREF9231_0976 are KEGG genes, often of other species, which seem to stand in for this genome's matching genes.

1. Acetate Kinase (Ec:2.7.2.1) (rxn34299_c), EC 2.7.2.15
   ATP + Acetate <-> Acetylphosphate + ADP  (cytosol)
   Genes: gvh:HMPREF9231_0976

2. Acetyl-Coa:Phosphate Acetyltransferase (rxn34298_c), EC 2.3.1.8
   Phosphate + Acetyl-CoA <-> CoA + Acetylphosphate  (cytosol)
   Genes: gvh:HMPREF9231_0975

3. Cysteamine:oxygen oxidoreductase (rxn01785_c), EC 1.13.11.19
   Cysteamine + O2 <-> H+ + Hypotaurine  (cytosol)

Genes: gvh:HMPREF9231_0976, gvh:HMPREF9231_0975